Cardiolipin Biosynthesis CL(10:0/15:0/22:0/23:1(9Z)) (PW004881)

Organism: Saccharomyces cerevisiae S288C
Source: YMDB

Reactions of these enzymes among the pathway's metabolites
1. PA(10:0/15:0) + Hydrogen Ion + Cytidine triphosphate => Pyrophosphate + CDP-DG(10:0/15:0); enzyme: Phosphatidate cytidylyltransferase (CDS1), Phosphatidate cytidylyltransferase, mitochondrial (TAM41)
2. CDP-DG(10:0/15:0) + Glycerol 3-phosphate => PGP(16:0/16:0) + Hydrogen Ion + Cytidine monophosphate; enzyme: CDP-diacylglycerol--glycerol-3-phosphate 3-phosphatidyltransferase (PGS1)
3. PGP(16:0/16:0) + water => phosphate + PG(16:0/16:0); enzyme: Phosphatidylglycerophosphatase GEP4, mitochondrial (GEP4)
4. PG(16:0/16:0) + CDP-DG(22:0/23:1(9Z)) => Cytidine monophosphate + Hydrogen Ion + CL(10:0/15:0/22:0/23:1(9Z)); enzyme: Cardiolipin synthase (CRD1)
5. CL(10:0/15:0/22:0/23:1(9Z)) => 1-MLCL(0:0/10:0/15:0/22:0); enzyme: Cld1p (N1P9W4)
6. 2-MLCL(10:0/15:0/22:0/0:0) => CL(10:0/15:0/22:0/23:1(9Z)); enzyme: Taz1p (N1NWI7)

Proteins
Probable 1-acyl-sn-glycerol-3-phosphate acyltransferase (SLC1, YDL052C, P33333); Glycerol-3-phosphate O-acyltransferase 1 (GPT1, YBL011W, P32784); Glycerol-3-phosphate O-acyltransferase 2 (GPT2, YKR067W, P36148); Lysophospholipid acyltransferase (ALE1, YOR175C, Q08548); CDP-diacylglycerol--glycerol-3-phosphate 3-phosphatidyltransferase (PGS1, YCL004W, P25578); Phosphatidate cytidylyltransferase (CDS1, YBR029C, P38221); Cardiolipin synthase (CRD1, YDL142C, Q07560); Lipase 5 (TGL5, YOR081C, Q12043); Lipase 4 (TGL4, YKR089C, P36165); Phosphatidylglycerophosphatase GEP4, mitochondrial (GEP4, YHR100C, P38812); Taz1p (N1NWI7); Cld1p (N1P9W4); Mitochondrial distribution and morphology protein 35 (MDM35, YKL053C-A, O60200); Mitochondrial distribution and morphology protein 10 (MDM10, YAL010C, P18409); Maintenance of mitochondrial morphology protein 1 (MMM1, YLL006W, P41800); Mitochondrial distribution and morphology protein 34 (MDM34, YGL219C, P53083); Phosphatidate cytidylyltransferase, mitochondrial (TAM41, YGR046W, P53230); Protein UPS1, mitochondrial (UPS1, YLR193C, Q05776); Lysophosphatidic acid:oleoyl-CoA acyltransferase 1 (LOA1, YPR139C, Q06508); Mitochondrial distribution and morphology protein 12 (MDM12, YOL009C, Q92328)

Metabolites
Coenzyme A; Glycerol 3-phosphate; Pyrophosphate; LPA(16:0/0:0); Cytidine triphosphate; Palmityl-CoA; Dihydroxyacetone phosphate; Cytidine monophosphate; NADPH; NADP; hexadec-2-enoyl-CoA; palmitoyl-CoA; hydron; water; phosphate; PA(16:0/16:1(9Z)); CL(10:0/15:0/22:0/23:1(9Z)); 1-MLCL(0:0/10:0/15:0/22:0); 2-MLCL(10:0/15:0/22:0/0:0); CDP-DG(10:0/15:0); CDP-DG(22:0/23:1(9Z)); PA(10:0/15:0); PGP(16:0/16:0); PG(16:0/16:0); Glycerone phosphate